Cysteine and methionine metabolism in Microcystis aeruginosa PCC 9808
Subsystem of Microcystis_aeruginosa_PCC_9808_net_KBase_model (jackmeersman/ComputationalBiologyResearch), a genome-scale metabolic model of Microcystis aeruginosa PCC 9808. It holds 21 reactions and 28 genes.
The model file names no subsystems; reactions are grouped by the subsystem or pathway that their identifiers have in BiGG, VMH, KEGG or MetaCyc, so a group may be only a fragment of its pathway.

1. acetyl CoA L serine O acetyltransferase, EC 2.3.1.30
   Acetyl-CoA + L-Serine => CoA + O-Acetyl-L-serine  (cytosol_0)
   Genes: kb|g.24955.CDS.479 or kb|g.24955.CDS.1631 or kb|g.24955.CDS.3371

2. O3 acetyl L serine hydrogen sulfide 2 amino 2 carboxyethyltransferase, EC 2.5.1.47, 2.5.1.65
   H2S + O-Acetyl-L-serine => Acetate + L-Cysteine  (cytosol_0)
   Genes: ((kb|g.24955.CDS.2163 or kb|g.24955.CDS.3520 or kb|g.24955.CDS.2696)) or ((kb|g.24955.CDS.3022 or kb|g.24955.CDS.3409))

3. O4 succinyl L homoserine hydrogen sulfide S 3 amino 3 carboxypropyltransferase, EC 2.5.1.-, 2.5.1.48
   H2S + O-Succinyl-L-homoserine => Succinate + Homocysteine  (cytosol_0)
   Genes: kb|g.24955.CDS.2988 or kb|g.24955.CDS.2761

4. 5-Methyltetrahydrofolate:L-homocysteine S-methyltransferase, EC 2.1.1.13
   Homocysteine + 5-Methyltetrahydrofolate <=> L-Methionine + Tetrahydrofolate  (cytosol_0)
   Genes: kb|g.24955.CDS.2433

5. ATP L methionine S adenosyltransferase, EC 2.5.1.6
   H2O + ATP + L-Methionine => Phosphate + PPi + S-Adenosyl-L-methionine + H+  (cytosol_0)
   Genes: kb|g.24955.CDS.1207

6. S adenosyl L methionine carboxy lyase 5 deoxy 5 adenosyl3 aminopropylmethylsulfonium forming, EC 4.1.1.50
   S-Adenosyl-L-methionine + H+ => CO2 + S-Adenosylmethioninamine  (cytosol_0)
   Genes: kb|g.24955.CDS.566

7. S-Adenosylmethioninamine:putrescine 3-aminopropyltransferase, EC 2.5.1.16
   Putrescine + S-Adenosylmethioninamine => H+ + 5-Methylthioadenosine + Spermidine  (cytosol_0)
   Genes: kb|g.24955.CDS.3096

8. S methyl 5 thioadenosine phosphate S methyl 5 thio alpha D ribosyl transferase, EC 2.4.2.28
   Phosphate + 5-Methylthioadenosine <=> Adenine + methylthioribose-1-phosphate  (cytosol_0)
   Genes: kb|g.24955.CDS.4972

9. 5-Methylthio-5-deoxy-D-ribose-1-phosphate ketol-isomerase, EC 5.3.1.23
   methylthioribose-1-phosphate <=> methylthioribulose-1-phosphate  (cytosol_0)
   Genes: kb|g.24955.CDS.1957

10. S-Methyl-5-thio-D-ribulose-1-phosphate hydro-lyase, EC 4.2.1.109
   methylthioribulose-1-phosphate => H2O + 2,3-diketo5-methylthio-1-phosphopentane  (cytosol_0)
   Genes: kb|g.24955.CDS.23

11. 2 3 diketo 5 methylthiopentyl 1 phosphate keto enol isomerase, EC 3.1.3.77, 5.3.2.5
   2,3-diketo5-methylthio-1-phosphopentane <=> 2-Hydroxy-3-keto-5-methylthiopentenyl-1-phosphate  (cytosol_0)
   Genes: kb|g.24955.CDS.1836

12. 2 hydroxy 5 methylthio 3 oxopent 1 enyl phosphate phosphohydrolase, EC 3.1.3.77, 3.1.3.87
   H2O + 2-Hydroxy-3-keto-5-methylthiopentenyl-1-phosphate => Phosphate + 1,2-dihydroxy-3-keto-5-methylthiopentene  (cytosol_0)
   Genes: kb|g.24955.CDS.2132

13. 1 2 dihydroxy 5 methylthiopent 1 en 3 one oxygen oxidoreductase formate forming, EC 1.13.11.54
   O2 + 1,2-dihydroxy-3-keto-5-methylthiopentene => Formate + 2 H+ + 4-methylthio 2-oxobutyrate  (cytosol_0)
   Genes: kb|g.24955.CDS.4044

14. L-methionine:oxidized-thioredoxin S-oxidoreductase, EC 1.8.4.13, 1.8.4.14
   H2O + L-Methionine + trdox <=> L-Methionine S-oxide + trdrd  (cytosol_0)
   Genes: kb|g.24955.CDS.711 or kb|g.24955.CDS.1419

15. O acetyl L homoserine acetate lyase L homocysteine forming
   H2S2O3 + O-Acetyl-L-homoserine + trdrd => Acetate + H+ + Sulfite + Homocysteine + trdox  (cytosol_0)
   Genes: kb|g.24955.CDS.2761 or kb|g.24955.CDS.2988

16. 3-Mercaptopyruvate:cyanide sulfurtransferase, EC 2.8.1.2
   Sulfite + Mercaptopyruvate <=> Pyruvate + H2S2O3  (cytosol_0)
   Genes: kb|g.24955.CDS.4352

17. 3-sulfolactate bisulfite-lyase, EC 4.4.1.24
   3-Sulfolactate <=> Pyruvate + Sulfite  (cytosol_0)
   Genes: kb|g.24955.CDS.4493

18. S-Adenosyl-L-homocysteine hydrolase, EC 3.3.1.1
   H2O + S-Adenosyl-homocysteine <=> Homocysteine + Adenosine  (cytosol_0)
   Genes: kb|g.24955.CDS.1584

19. Acetyl-CoA:L-homoserine O-acetyltransferase, EC 2.3.1.31
   Acetyl-CoA + L-Homoserine => CoA + O-Acetyl-L-homoserine  (cytosol_0)
   Genes: ((kb|g.24955.CDS.2134)) or ((kb|g.24955.CDS.3127))

20. O acetyl L homoserine hydrogen sulfide S 3 amino 3 carboxypropyltransferase, EC 2.5.1.49, 4.2.99.10
   H2S + O-Acetyl-L-homoserine => Acetate + Homocysteine  (cytosol_0)
   Genes: kb|g.24955.CDS.2988 or kb|g.24955.CDS.2761

21. 3-Mercaptolactate:NAD+ oxidoreductase, EC 1.1.1.27
   NAD + 3-Mercaptolactate <=> NADH + H+ + Mercaptopyruvate  (cytosol_0)
   Genes: kb|g.24955.CDS.3423

Genes: kb|g.24955.CDS.479, kb|g.24955.CDS.1631, kb|g.24955.CDS.3371, kb|g.24955.CDS.2163, kb|g.24955.CDS.3520, kb|g.24955.CDS.2696, kb|g.24955.CDS.3022, kb|g.24955.CDS.3409, kb|g.24955.CDS.23, kb|g.24955.CDS.1957, kb|g.24955.CDS.4972, kb|g.24955.CDS.2988, kb|g.24955.CDS.2761, kb|g.24955.CDS.1207, kb|g.24955.CDS.4352, kb|g.24955.CDS.711, kb|g.24955.CDS.1419, kb|g.24955.CDS.2134, kb|g.24955.CDS.3127, kb|g.24955.CDS.3423, kb|g.24955.CDS.4493, kb|g.24955.CDS.4044, kb|g.24955.CDS.2433, kb|g.24955.CDS.3096, kb|g.24955.CDS.1584, kb|g.24955.CDS.2132, kb|g.24955.CDS.566, kb|g.24955.CDS.1836